Fatty acid biosynthesis in Leisingera methylohalidivorans DSM 14336
Subsystem of KBase model GCF_000511355.1, a genome-scale metabolic model of Leisingera methylohalidivorans DSM 14336. It holds 29 reactions and 21 genes.
The model file names no subsystems; reactions are grouped by the subsystem or pathway that their identifiers have in BiGG, VMH, KEGG or MetaCyc, so a group may be only a fragment of its pathway.

1. biotin-carboxyl-carrier-protein:carbon-dioxide ligase (ADP-forming) (rxn06672_c0), EC 6.3.4.14
   ATP + H2CO3 + Holo-[carboxylase] ⇌ ADP + Phosphate + H+ + Carboxybiotin-carboxyl-carrier protein  (cytosol)
   Genes: METH_RS07165 and METH_RS07170

2. Dodecanoyl-[acyl-carrier protein]:malonyl-CoA C-acyltransferase(decarboxylating, oxoacyl- and enoyl-reducing) (rxn05324_c0), EC 1.3.1.9, 2.3.1.86
   NADH + 2 H+ + (2E)-Dodecenoyl-[acp] → NAD + Dodecanoyl-ACP  (cytosol)
   Genes: METH_RS02115 and METH_RS08490

3. dodecanoyl-[acyl-carrier-protein]:malonyl-[acyl-carrier-protein] C-acyltransferase (decarboxylating) (rxn05345_c0), EC 2.3.1.179, 2.3.1.180, 2.3.1.41
   Dodecanoyl-ACP + Malonyl-acyl-carrierprotein- → CO2 + 3-oxotetradecanoyl-acp + ACP  (cytosol)
   Genes: (METH_RS09005 and METH_RS10420) or METH_RS02120

4. (3R)-3-Hydroxytetradecanoyl-[acyl-carrier-protein]:NADP+ oxidoreductase (rxn05342_c0), EC 1.1.1.100, 2.3.1.85, 2.3.1.86
   NADP + HMA ⇌ NADPH + 3-oxotetradecanoyl-acp  (cytosol)
   Genes: METH_RS19635 and METH_RS16615 and METH_RS15035 and METH_RS16620 and METH_RS09035 and METH_RS17450

5. [Acyl-carrier-protein] acetyltransferase (rxn05458_c0)
   CoA + H+ + hexadecanoyl-acp ⇌ Palmitoyl-CoA + ACP  (cytosol)
   Genes: METH_RS09040

6. Malonyl-CoA:[acyl-carrier-protein] S-malonyltransferase (rxn05465_c0), EC 2.3.1.39, 2.3.1.85, 2.3.1.86
   H+ + Malonyl-CoA + ACP ⇌ CoA + Malonyl-acyl-carrierprotein-  (cytosol)
   Genes: METH_RS09040

7. butyryl-[acyl-carrier protein]:malonyl-[acyl-carrier-protein] C-acyltransferase (decarboxylating) (rxn05346_c0), EC 2.3.1.179, 2.3.1.180, 2.3.1.41
   Butyryl-ACP + Malonyl-acyl-carrierprotein- → CO2 + 3-Oxohexanoyl-[acp] + ACP  (cytosol)
   Genes: (METH_RS09005 and METH_RS10420) or METH_RS02120

8. (3R)-3-Hydroxyhexanoyl-[acyl-carrier-protein]:NADP+ oxidoreductase (rxn05337_c0), EC 1.1.1.100, 2.3.1.85, 2.3.1.86
   NADP + D-3-Hydroxyhexanoyl-[acp] ⇌ NADPH + 3-Oxohexanoyl-[acp]  (cytosol)
   Genes: METH_RS19635 and METH_RS16615 and METH_RS15035 and METH_RS16620 and METH_RS09035 and METH_RS17450

9. acetyl-CoA:[acyl-carrier-protein] S-acetyltransferase (rxn05349_c0), EC 2.3.1.179, 2.3.1.180, 2.3.1.38
   Acetyl-CoA + ACP ⇌ CoA + Acetyl-ACP  (cytosol)
   Genes: METH_RS09005 and METH_RS10420

10. Acyl-[acyl-carrier-protein]:malonyl-[acyl-carrier-protein] C-acyltransferase (decarboxylating) (rxn05347_c0), EC 2.3.1.179, 2.3.1.180, 2.3.1.41
   Malonyl-acyl-carrierprotein- + Acetyl-ACP → CO2 + Acetoacetyl-ACP + ACP  (cytosol)
   Genes: (METH_RS09005 and METH_RS10420) or METH_RS02120

11. (3R)-3-Hydroxybutanoyl-[acyl-carrier protein]:NADP+ oxidoreductase (rxn05339_c0), EC 1.1.1.100, 2.3.1.85, 2.3.1.86
   NADP + (R)-3-Hydroxybutanoyl-[acyl-carrier protein] ⇌ NADPH + Acetoacetyl-ACP  (cytosol)
   Genes: METH_RS19635 and METH_RS16615 and METH_RS15035 and METH_RS16620 and METH_RS09035 and METH_RS17450

12. fatty-acyl-ACP synthase (n-C14:0ACP), mitochondrial (rxn09436_c0)
   H2O + 2 NADP + CO2 + Myristoyl-ACP + ACP → 2 NADPH + 2 H+ + Dodecanoyl-ACP + Malonyl-acyl-carrierprotein-  (cytosol)

13. hexanoyl-[acyl-carrier protein]:malonyl-[acyl-carrier-protein] C-acyltransferase (decarboxylating) (rxn05350_c0), EC 2.3.1.179, 2.3.1.180, 2.3.1.41
   H+ + Hexanoyl-ACP + Malonyl-acyl-carrierprotein- → CO2 + 3-oxooctanoyl-acp + ACP  (cytosol)
   Genes: (METH_RS09005 and METH_RS10420) or METH_RS02120

14. (3R)-3-Hydroxyoctanoyl-[acyl-carrier-protein]:NADP+ oxidoreductase (rxn05341_c0), EC 1.1.1.100, 2.3.1.85, 2.3.1.86
   NADP + (R)-3-Hydroxyoctanoyl-[acyl-carrier protein] ⇌ NADPH + H+ + 3-oxooctanoyl-acp  (cytosol)
   Genes: METH_RS19635 and METH_RS16615 and METH_RS15035 and METH_RS16620 and METH_RS09035 and METH_RS17450

15. Decanoyl-[acyl-carrier protein]:malonyl-[acyl-carrier-protein] C-acyltransferase (decarboxylating) (rxn05348_c0), EC 2.3.1.179, 2.3.1.180, 2.3.1.41
   Decanoyl-ACP + Malonyl-acyl-carrierprotein- → CO2 + 3-oxododecanoyl-acp + ACP  (cytosol)
   Genes: (METH_RS09005 and METH_RS10420) or METH_RS02120

16. (3R)-3-Hydroxydodecanoyl-[acyl-carrier-protein]:NADP+ oxidoreductase (rxn05340_c0), EC 1.1.1.100, 2.3.1.85, 2.3.1.86
   NADP + D-3-Hydroxydodecanoyl-[acp] ⇌ NADPH + 3-oxododecanoyl-acp  (cytosol)
   Genes: METH_RS19635 and METH_RS16615 and METH_RS15035 and METH_RS16620 and METH_RS09035 and METH_RS17450

17. Tetradecanoyl-[acyl-carrier protein]:malonyl-[acyl-carrier-protein] C-acyltransferase (decarboxylating) (rxn05344_c0), EC 2.3.1.179, 2.3.1.180, 2.3.1.41
   Myristoyl-ACP + Malonyl-acyl-carrierprotein- → CO2 + 3-oxohexadecanoyl-acp + ACP  (cytosol)
   Genes: (METH_RS09005 and METH_RS10420) or METH_RS02120

18. (3R)-3-Hydroxypalmitoyl-[acyl-carrier-protein]:NADP+ oxidoreductase (rxn05336_c0), EC 1.1.1.100, 2.3.1.85, 2.3.1.86
   NADP + R-3-hydroxypalmitoyl-acyl-carrierprotein- ⇌ NADPH + 3-oxohexadecanoyl-acp  (cytosol)
   Genes: METH_RS19635 and METH_RS16615 and METH_RS15035 and METH_RS16620 and METH_RS09035 and METH_RS17450

19. Octanoyl-[acyl-carrier protein]:malonyl-[acyl-carrier-protein] C-acyltransferase (decarboxylating) (rxn05343_c0), EC 2.3.1.179, 2.3.1.180, 2.3.1.41
   Octanoyl-ACP + Malonyl-acyl-carrierprotein- → CO2 + 3-oxodecanoyl-acp + ACP  (cytosol)
   Genes: (METH_RS09005 and METH_RS10420) or METH_RS02120

20. (3R)-3-Hydroxydecanoyl-[acyl-carrier-protein]:NADP+ oxidoreductase (rxn05338_c0), EC 1.1.1.100, 2.3.1.85, 2.3.1.86
   NADP + (R)-3-Hydroxydecanoyl-[acyl-carrier protein] ⇌ NADPH + H+ + 3-oxodecanoyl-acp  (cytosol)
   Genes: METH_RS19635 and METH_RS16615 and METH_RS15035 and METH_RS16620 and METH_RS09035 and METH_RS17450

21. Decanoyl-[acyl-carrier protein]:malonyl-CoA C-acyltransferase(decarboxylating, oxoacyl- and enoyl-reducing) (rxn05327_c0), EC 1.3.1.9, 2.3.1.86
   NADH + 2 H+ + (2E)-Decenoyl-[acp] → NAD + Decanoyl-ACP  (cytosol)
   Genes: METH_RS02115 and METH_RS08490

22. Butyryl-[acyl-carrier protein]:malonyl-CoA C-acyltransferase(decarboxylating, oxoacyl- and enoyl-reducing) (rxn05322_c0), EC 1.3.1.9, 2.3.1.86
   NADH + 2 H+ + But-2-enoyl-[acyl-carrier protein] → NAD + Butyryl-ACP  (cytosol)
   Genes: METH_RS02115 and METH_RS08490

23. rxn07579 (rxn07579_c0), EC 1.3.1.-, 1.3.1.9
   NADH + H+ + (2E)-Octadecenoyl-[acp] ⇌ NAD + Stearoyl-[acyl-carrier protein]  (cytosol)
   Genes: METH_RS02115 and METH_RS08490

24. fatty-acid--CoA ligase (hexadecenoate), peroxisomal (rxn09450_c0)
   ATP + CoA + hexadecenoate → PPi + AMP + Hexadecenoyl-CoA  (cytosol)
   Genes: METH_RS04345 and METH_RS21295 and METH_RS00205 and METH_RS19650 and METH_RS21510 and METH_RS07180 and METH_RS05550

25. Octanoyl-[acyl-carrier protein]:malonyl-CoA C-acyltransferase(decarboxylating, oxoacyl- and enoyl-reducing) (rxn05325_c0), EC 1.3.1.9, 2.3.1.86
   NADH + H+ + (2E)-Octenoyl-[acp] → NAD + Octanoyl-ACP  (cytosol)
   Genes: METH_RS02115 and METH_RS08490

26. Palmitate:CoA ligase (AMP-forming) (rxn00947_c0), EC 6.2.1.3
   ATP + CoA + Palmitate → PPi + AMP + H+ + Palmitoyl-CoA  (cytosol)
   Genes: METH_RS04345 and METH_RS21295 and METH_RS00205 and METH_RS21510 and METH_RS19650 and METH_RS07180 and METH_RS05550

27. Hexadecanoyl-[acyl-carrier protein]:malonyl-CoA C-acyltransferase(decarboxylating, oxoacyl- and enoyl-reducing) (rxn05328_c0), EC 1.3.1.9, 2.3.1.86
   NADH + H+ + (2E)-Hexadecenoyl-[acp] → NAD + hexadecanoyl-acp  (cytosol)
   Genes: METH_RS02115 and METH_RS08490

28. Tetradecanoyl-[acyl-carrier protein]:malonyl-CoA C-acyltransferase(decarboxylating, oxoacyl- and enoyl-reducing) (rxn05323_c0), EC 1.3.1.9, 2.3.1.86
   NADH + 2 H+ + (2E)-Tetradecenoyl-[acp] → NAD + Myristoyl-ACP  (cytosol)
   Genes: METH_RS02115 and METH_RS08490

29. Hexanoyl-[acyl-carrier protein]:malonyl-CoA C-acyltransferase(decarboxylating, oxoacyl- and enoyl-reducing) (rxn05326_c0), EC 1.3.1.9, 2.3.1.86
   NADH + H+ + (2E)-Hexenoyl-[acp] → NAD + Hexanoyl-ACP  (cytosol)
   Genes: METH_RS02115 and METH_RS08490

Genes: METH_RS09005, METH_RS10420, METH_RS02120, METH_RS07165, METH_RS07170, METH_RS02115, METH_RS08490, METH_RS09040, METH_RS19635, METH_RS16615, METH_RS15035, METH_RS16620, METH_RS09035, METH_RS17450, METH_RS04345, METH_RS21295, METH_RS00205, METH_RS19650, METH_RS21510, METH_RS07180, METH_RS05550